EMBL GEMs Capnocytophaga granulosa ATCC 51502: genome-scale metabolic model of Capnocytophaga granulosa ATCC 51502
Built automatically with CarveMe from the RefSeq genome (Machado et al. 2018, PMID 30192979).

The model has 1225 reactions, 942 metabolites and 433 genes. Metabolites by compartment: cytosol 682, periplasm 157, extracellular space 103.
The model file names no subsystems; reactions are grouped by the subsystem or pathway that their identifiers have in BiGG, VMH, KEGG or MetaCyc, so a group may be only a fragment of its pathway.

Subsystems (reactions, genes):
- Cell Envelope Biosynthesis: 122, 36
- Glycerophospholipid metabolism: 104, 10
- Exchange and demand reactions: 101, 0
- Cofactor and Prosthetic Group Biosynthesis: 97, 81
- Transport, Inner Membrane: 88, 19
- Nucleotide Salvage Pathway: 87, 34
- Lipopolysaccharide Biosynthesis / Recycling: 69, 20
- Transport, Outer Membrane Porin: 52, 3
- Transport, extracellular: 32, 12
- Transport: 31, 15
- Alternate Carbon Metabolism: 30, 23
- Membrane Lipid Metabolism: 24, 17
- Purine and Pyrimidine Biosynthesis: 23, 19
- Methionine Metabolism: 21, 13
- Inorganic Ion Transport and Metabolism: 21, 9
- Tyrosine, Tryptophan, and Phenylalanine Metabolism: 19, 16
- Glycolysis / Gluconeogenesis: 18, 23
- Lysine metabolism: 16, 4
- Reactions with no subsystem: 14, 7
- Murein Recycling: 13, 10
- Transport, Outer Membrane: 12, 5
- Arginine and proline metabolism: 12, 9
- Cysteine Metabolism: 12, 15
- Folate Metabolism: 12, 7
- Threonine and Lysine Metabolism: 12, 11
- Oxidative Phosphorylation: 10, 11
- Pentose phosphate pathway: 10, 9
- Citric Acid Cycle: 9, 11
- Murein Biosynthesis: 9, 4
- Glycine and Serine Metabolism: 8, 9
- Alanine and Aspartate Metabolism: 6, 6
- Amino acids and related molecules: 6, 3
- NAD Metabolism: 6, 3
- Aromatic Compounds Degradation, B Ketoadipate pathway: 5, 1
- Lipids: 5, 1
- Energy Metabolism: 5, 4
- Glutamate metabolism: 5, 5
- Nucleotide Metabolism: 4, 4
- Pyrimidine metabolism: 4, 3
- Valine, leucine, and isoleucine metabolism: 4, 3
- Anaplerotic Reactions: 4, 6
- Pyruvate metabolism: 3, 3
- Fatty Acid Degradation: 3, 2
- Sulfur metabolism: 3, 1
- Sterol Biosynthesis: 3, 1
- Valine, leucine and isoleucine degradation: 3, 1
- Fatty acid activation: 3, 2
- Methylglyoxal Metabolism: 3, 2
- Histidine metabolism: 3, 2
- Nucleotides and nucleic acids: 2, 2
- Nucleotides: 2, 3
- TCA cycle: 2, 2
- Membrane bioenergetics: 2, 1
- Purine metabolism: 2, 2
- Other Amino Acid Metabolism: 2, 2
- Riboflavin metabolism: 2, 2
- Polyprenyl Metabolism: 2, 1
- Fatty Acid Metabolism: 2, 0
- Glyoxylate and dicarboxylate metabolism: 2, 1
- Glutathione metabolism: 2, 1
- Nitrogen metabolism: 2, 1
- Biomass and maintenance functions: 2, 3
- Gluconeogenesis: 2, 1
- Respiration: 2, 1
- Glycine, serine, alanine, and threonine metabolism: 2, 2
- Ubiquinone and other terpenoid-quinone biosynthesis: 1, 1
- Urea cycle and metabolism of amino groups: 1, 0
- IMP Biosynthesis: 1, 2
- Starch metabolism: 1, 1
- Lysine biosynthesis: 1, 1
- UTP/CTP de novo Synthesis: 1, 1
- Central Metabolism: 1, 3
- Glycine, serine and threonine metabolism: 1, 0
- One carbon pool by folate: 1, 0
- Membrane Metabolism: 1, 0
- Glyoxylate Metabolism: 1, 0
- Glycogen Metabolism: 1, 1
- Butanoate metabolism: 1, 1
- Citrate cycle (TCA cycle): 1, 0
- Respiratory chain: 1, 1
- Nicotinate and nicotinamide metabolism: 1, 1
- Other: 1, 0
- Nitrite metabolism: 1, 1
- Arabinogalactan biosynthesis: 1, 1
- Aromatic Compound degradation: 1, 0
- Vitamins and Cofactor Biosynthesis: 1, 1
- Vitamin B6 metabolism: 1, 1
- Pyridoxine Metabolism: 1, 1
- Amino Acid Metabolism: 1, 0
- FUM transport: 1, 2
- Lipopolysaccharide biosynthesis: 1, 1
- Cofactor and Prosthetic Group Metabolism: 1, 3

Biomass reaction Biomass reaction: 0.000215957 10-Formyltetrahydrofolate + 0.497466 L-Alanine + 0.000215957 S-Adenosyl-L-methionine + 0.286451 L-Arginine + 0.233442 L-Asparagine + 0.233442 L-Aspartate + 52.4155 ATP + 0.00504062 Calcium + 0.00504062 Chloride + 0.000557809 Coenzyme A + 9.68419e-05 Co2+ + 0.129292 CTP + 0.000686609 Cu2+ + 0.0886878 L-Cysteine + 0.0253397 DATP + 0.0261638 DCTP + 0.0261638 DGTP + 0.0253397 DTTP + 0.000215957 Flavin adenine dinucleotide oxidized + 0.00650293 Fe2+ + 0.00756142 Fe3+ + 0.254849 L-Glutamine + 0.254849 L-Glutamate + 0.59329 Glycine + 0.208303 GTP + 47.0666 H2O + 0.0917461 L-Histidine + 0.281354 L-Isoleucine + 0.189029 Potassium + 0.436303 L-Leucine + 0.332324 L-Lysine + 0.148832 L-Methionine + 0.00840103 Magnesium + 0.000215957 5,10-Methylenetetrahydrofolate + 0.000669178 Mn2+ + 9.68419e-05 Menaquinol 8 + 0.00177318 Nicotinamide adenine dinucleotide + 0.000432883 Nicotinamide adenine dinucleotide phosphate + 0.179414 L-Phenylalanine + 0.214074 L-Proline + 0.000215957 Pyridoxal 5'-phosphate + 0.000215957 Riboflavin + 0.208977 L-Serine + 0.004201 Sulfate + 0.000215957 5,6,7,8-Tetrahydrofolate + 0.000215957 Thiamine diphosphate + 0.245675 L-Threonine + 0.0550478 L-Tryptophan + 0.133541 L-Tyrosine + 0.0968419 Undecaprenyl-diphospho-N-acetylmuramoyl-(N-acetylglucosamine)-L-ala-D-glu-meso-2,6-diaminopimeloyl-D-ala-D-ala + 0.139553 UTP + 0.409798 L-Valine + 0.000330231 Zinc => 52.2462 ADP + 52.2462 H+ + 52.242 Phosphate + 0.749462 Diphosphate